Citric acid cycle in Mus musculus
Subsystem of Mus musculus (SchroederLabWSU/ecMMU1868-TPS), a genome-scale metabolic model of Mus musculus. It holds 44 reactions and 28 genes.

- Isocitric Acid [peroxisome] + NADP+ [peroxisome] + 0.23301 prot_A0A087WNN7 [cytoplasm] => 2-Oxoglutarate [peroxisome] + CO2 [peroxisome] + NADPH [peroxisome]. Isocitrate dehydrogenase  NADP (EC 1.1.1.42), encoded by Idh1. Rhea 19629, 19630; KEGG R00267; MetaNetX MNXR100781.
- ATP + Citrate + CoA + 0.13163 prot_Q3TS02 => Acetyl Coenzyme A + ADP + Oxaloacetate + Orthophosphate in the cytoplasm. ATP-Citrate lyase (EC 2.3.3.8, 4.1.3.6), encoded by Acly. Rhea 21160, 21161; KEGG R00352; MetaNetX MNXR95268.
- H+ + NADH + Oxaloacetate + 1.08701 prot_Q5F204 => (S)-Malate + NAD+ in the cytoplasm. Malate dehydrogenase (reversible) (EC 1.1.1.299, 1.1.1.37), encoded by Mdh1b. Rhea 21432, 21433; KEGG R00342; MetaNetX MNXR101439.
- (S)-Malate + 293.504 prot_H3BJV5 => Fumarate + H2O in the cytoplasm. Fumarase (reversible) (EC 4.2.1.2), encoded by Fh1. Rhea 12460, 12461; KEGG R01082; MetaNetX MNXR99705.
- Fumarate + H2O + 3.60127 prot_H3BJV5 => (S)-Malate in the cytoplasm. Fumarase (EC 4.2.1.2), encoded by Fh1. Rhea 12460, 12461; KEGG R01082; MetaNetX MNXR99705.
- (S)-Malate + NAD+ + 3.02682 prot_Q5F204 => H+ + NADH + Oxaloacetate in the cytoplasm. Malate dehydrogenase (EC 1.1.1.299, 1.1.1.37), encoded by Mdh1b. Rhea 21432, 21433; KEGG R00342; MetaNetX MNXR101439.
- H+ + NADH + Oxaloacetate + 0.0287334 prot_A0A5F8MPN8 => (S)-Malate + NAD+ in the cytoplasm. Malate dehydrogenase (reversible) (EC 1.1.1.299, 1.1.1.37), encoded by Mdh1. Rhea 21432, 21433; KEGG R00342; MetaNetX MNXR101439.
- (S)-Malate + NAD+ + 0.601806 prot_A0A5F8MPN8 => H+ + NADH + Oxaloacetate in the cytoplasm. Malate dehydrogenase (EC 1.1.1.299, 1.1.1.37), encoded by Mdh1. Rhea 21432, 21433; KEGG R00342; MetaNetX MNXR101439.
- Citrate + 1.07267 prot_Q8BWZ6 => Isocitric Acid in the cytoplasm. Aconitate hydratase (EC 4.2.1.3), encoded by Ireb2. Rhea 10336, 10337; KEGG R01324; MetaNetX MNXR95384.
- Isocitric Acid + 1.77297 prot_Q8BWZ6 => Citrate in the cytoplasm. Aconitate hydratase (reversible) (EC 4.2.1.3), encoded by Ireb2. Rhea 10336, 10337; KEGG R01324; MetaNetX MNXR95384.
- Citrate + 5.14287 prot_P28271 => Isocitric Acid in the cytoplasm. Aconitate hydratase (EC 4.2.1.3), encoded by Aco1. Rhea 10336, 10337; KEGG R01324; MetaNetX MNXR95384.
- Isocitric Acid + 5.14287 prot_P28271 => Citrate in the cytoplasm. Aconitate hydratase (reversible) (EC 4.2.1.3), encoded by Aco1. Rhea 10336, 10337; KEGG R01324; MetaNetX MNXR95384.
- Citrate + 0.0647843 prot_Q8R4N0 => Acetate + Oxaloacetate in the cytoplasm. Citrate lyase (EC 4.1.3.6), encoded by Clybl. Rhea 10760, 10761; KEGG R00362; MetaNetX MNXR96731.
- Isocitric Acid + NADP+ + 0.23301 prot_A0A087WNN7 => 2-Oxoglutarate + CO2 + NADPH in the cytoplasm. Isocitrate dehydrogenase (NADP) (EC 1.1.1.42), encoded by Idh1. Rhea 19629, 19630; KEGG R00267; MetaNetX MNXR100781.
- Citrate [mitochondrion] + 0.0138086 prot_A0A2R8VHM8 [cytoplasm] => Isocitric Acid [mitochondrion]. Aconitate hydratase (EC 4.2.1.3), encoded by Aco2. Rhea 10336, 10337; KEGG R01324; MetaNetX MNXR95384.
- Isocitric Acid [mitochondrion] + 0.0457541 prot_A0A2R8VHM8 [cytoplasm] => Citrate [mitochondrion]. Aconitate hydratase (reversible) (EC 4.2.1.3), encoded by Aco2. Rhea 10336, 10337; KEGG R01324; MetaNetX MNXR95384.
- Citrate [mitochondrion] + 5.14287 prot_P28271 [cytoplasm] => Isocitric Acid [mitochondrion]. Aconitate hydratase (EC 4.2.1.3), encoded by Aco1. Rhea 10336, 10337; KEGG R01324; MetaNetX MNXR95384.
- Isocitric Acid [mitochondrion] + 5.14287 prot_P28271 [cytoplasm] => Citrate [mitochondrion]. Aconitate hydratase (reversible) (EC 4.2.1.3), encoded by Aco1. Rhea 10336, 10337; KEGG R01324; MetaNetX MNXR95384.
- Isocitric Acid [mitochondrion] + NAD+ [mitochondrion] + 0.00448403 prot_A0A1L1SQF9 [cytoplasm] + 0.0500259 prot_P70404 [cytoplasm] + 0.0100987 prot_V9GXV0 [cytoplasm] => 2-Oxoglutarate [mitochondrion] + CO2 [mitochondrion] + NADH [mitochondrion]. Isocitrate dehydrogenase  NAD (EC 1.1.1.286, 1.1.1.41), encoded by Idh3g and Idh3b and Idh3a. KEGG R00709; MetaNetX MNXR100782.
- 2-Oxoglutarate [mitochondrion] + CoA [mitochondrion] + NAD+ [mitochondrion] + 0.00198307 prot_A0A1Y7VN44 [cytoplasm] + 0.00711995 prot_A2AWH7 [cytoplasm] + 0.0168703 prot_Q3TIE8 [cytoplasm] + 0.035981 prot_Q60597 [cytoplasm] => CO2 [mitochondrion] + NADH [mitochondrion] + Succinyl Coenzyme A [mitochondrion]. 2-oxoglutarate dehydrogenase (EC 1.2.1.52, 1.2.4.2, 1.8.1.4, 2.3.1.61), encoded by Ogdh and Dld and Pdhx and Dlst. Rhea 27786, 27787; KEGG R08549; MetaNetX MNXR95655.
- GDP [mitochondrion] + Orthophosphate [mitochondrion] + 0.232211 prot_C6EQH3 [cytoplasm] + 0.187477 prot_Q9WUM5 [cytoplasm] + Succinyl Coenzyme A [mitochondrion] => CoA [mitochondrion] + GTP [mitochondrion] + Succinate [mitochondrion]. Succinyl-CoA ligase (GDP-forming) (reversible) (EC 6.2.1.4), encoded by Suclg1 and Suclg2. Rhea 22120, 22121; KEGG R00432; MetaNetX MNXR104637.
- CoA [mitochondrion] + GTP [mitochondrion] + 0.127094 prot_C6EQH3 [cytoplasm] + 0.10261 prot_Q9WUM5 [cytoplasm] + Succinate [mitochondrion] => GDP [mitochondrion] + Orthophosphate [mitochondrion] + Succinyl Coenzyme A [mitochondrion]. Succinyl-CoA ligase (GDP-forming) (EC 6.2.1.4), encoded by Suclg1 and Suclg2. Rhea 22120, 22121; KEGG R00432; MetaNetX MNXR104637.
- ADP [mitochondrion] + Orthophosphate [mitochondrion] + 0.0105268 prot_Q9CTE2 [cytoplasm] + 0.0358681 prot_Q9WUM5 [cytoplasm] + Succinyl Coenzyme A [mitochondrion] => ATP [mitochondrion] + CoA [mitochondrion] + Succinate [mitochondrion]. Succinate  CoA ligase  ADP forming (reversible) (EC 6.2.1.5), encoded by Suclg1 and Sucla2. Rhea 17661, 17662; KEGG R00405; MetaNetX MNXR104635.
- FAD [mitochondrion] + 0.041986 prot_A0A1Y7VJ55 [cytoplasm] + 0.00635396 prot_D3Z1A8 [cytoplasm] + 0.0452562 prot_Q0QEZ4 [cytoplasm] + 0.0283001 prot_Q9CXV1 [cytoplasm] + Succinate [mitochondrion] => FADH2 [mitochondrion] + Fumarate [mitochondrion]. Succinate dehydrogenase (EC 1.3.5.1), encoded by Sdha and Sdhd and Sdhc and Sdhb. Rhea 30343, 30344; KEGG R00408; MetaNetX MNXR99636.
- Fumarate [mitochondrion] + H2O [mitochondrion] + 3.60127 prot_H3BJV5 [cytoplasm] => (S)-Malate [mitochondrion]. Fumarase  mitochondrial (EC 4.2.1.2), encoded by Fh1. Rhea 12460, 12461; KEGG R01082; MetaNetX MNXR99705.
- (S)-Malate [mitochondrion] + 293.504 prot_H3BJV5 [cytoplasm] => Fumarate [mitochondrion] + H2O [mitochondrion]. Fumarase  mitochondrial (reversible) (EC 4.2.1.2), encoded by Fh1. Rhea 12460, 12461; KEGG R01082; MetaNetX MNXR99705.
- FADH2 [mitochondrion] + Fumarate [mitochondrion] + 0.0880863 prot_A0A1Y7VJ55 [cytoplasm] + 0.0133305 prot_D3Z1A8 [cytoplasm] + 0.094947 prot_Q0QEZ4 [cytoplasm] + 0.0593733 prot_Q9CXV1 [cytoplasm] => FAD [mitochondrion] + Succinate [mitochondrion]. Succinate dehydrogenase (reversible) (EC 1.3.5.1), encoded by Sdha and Sdhd and Sdhc and Sdhb. Rhea 30343, 30344; KEGG R00408; MetaNetX MNXR99636.
- ATP [mitochondrion] + CoA [mitochondrion] + 0.0415726 prot_Q9CTE2 [cytoplasm] + 0.141651 prot_Q9WUM5 [cytoplasm] + Succinate [mitochondrion] => ADP [mitochondrion] + Orthophosphate [mitochondrion] + Succinyl Coenzyme A [mitochondrion]. Succinate  CoA ligase  ADP forming (EC 6.2.1.5), encoded by Suclg1 and Sucla2. Rhea 17661, 17662; KEGG R00405; MetaNetX MNXR104635.
- 0.041986 prot_A0A1Y7VJ55 [cytoplasm] + 0.00635396 prot_D3Z1A8 [cytoplasm] + 0.0452562 prot_Q0QEZ4 [cytoplasm] + 0.0283001 prot_Q9CXV1 [cytoplasm] + Ubiquinone-10 [mitochondrion] + Succinate [mitochondrion] => Fumarate [mitochondrion] + Ubiquinol-10 [mitochondrion]. Succinate:Ubiquinone Oxidoreductase, encoded by Sdha and Sdhb and Sdhc and Sdhd.
- (S)-Malate [mitochondrion] + NAD+ [mitochondrion] + 0.324799 prot_A0A0G2JF23 [cytoplasm] => H+ [mitochondrion] + NADH [mitochondrion] + Oxaloacetate [mitochondrion]. Malate dehydrogenase  mitochondrial (EC 1.1.1.299, 1.1.1.37), encoded by Mdh2. Rhea 21432, 21433; KEGG R00342; MetaNetX MNXR101439.
- Acetyl Coenzyme A [mitochondrion] + H2O [mitochondrion] + Oxaloacetate [mitochondrion] + 0.0932572 prot_Q0QEL9 [cytoplasm] => Citrate [mitochondrion] + CoA [mitochondrion] + H+ [mitochondrion]. Citrate synthase (EC 2.3.3.1, 2.3.3.16, 2.3.3.3), encoded by Cs. Rhea 16845, 16846; KEGG R00351; MetaNetX MNXR96920.
- H+ [mitochondrion] + NADH [mitochondrion] + Oxaloacetate [mitochondrion] + 0.0155077 prot_A0A0G2JF23 [cytoplasm] => (S)-Malate [mitochondrion] + NAD+ [mitochondrion]. Malate dehydrogenase  mitochondrial (reversible) (EC 1.1.1.299, 1.1.1.37), encoded by Mdh2. Rhea 21432, 21433; KEGG R00342; MetaNetX MNXR101439.
- (S)-Malate [mitochondrion] + NAD+ [mitochondrion] + 0.601806 prot_A0A5F8MPN8 [cytoplasm] => H+ [mitochondrion] + NADH [mitochondrion] + Oxaloacetate [mitochondrion]. Malate dehydrogenase  mitochondrial (EC 1.1.1.299, 1.1.1.37), encoded by Mdh1. Rhea 21432, 21433; KEGG R00342; MetaNetX MNXR101439.
- H+ [mitochondrion] + NADH [mitochondrion] + Oxaloacetate [mitochondrion] + 0.0287334 prot_A0A5F8MPN8 [cytoplasm] => (S)-Malate [mitochondrion] + NAD+ [mitochondrion]. Malate dehydrogenase  mitochondrial (reversible) (EC 1.1.1.299, 1.1.1.37), encoded by Mdh1. Rhea 21432, 21433; KEGG R00342; MetaNetX MNXR101439.
- 2-Oxoglutarate [mitochondrion] + L-Alanine [mitochondrion] + 0.941261 prot_Q8BGT5 [cytoplasm] => L-Glutamate [mitochondrion] + Pyruvate [mitochondrion]. L alanine transaminase  mitochondrial (EC 2.6.1.2), encoded by Gpt2. Rhea 19453, 19454; KEGG R00258; MetaNetX MNXR95698.
- L-Glutamate [mitochondrion] + 0.11835 prot_Q8BGT5 [cytoplasm] + Pyruvate [mitochondrion] => 2-Oxoglutarate [mitochondrion] + L-Alanine [mitochondrion]. L alanine transaminase  mitochondrial (reversible) (EC 2.6.1.2), encoded by Gpt2. Rhea 19453, 19454; KEGG R00258; MetaNetX MNXR95698.
- 2-Oxoglutarate [mitochondrion] + L-Alanine [mitochondrion] + 0.89576 prot_Q8QZR5 [cytoplasm] => L-Glutamate [mitochondrion] + Pyruvate [mitochondrion]. L alanine transaminase  mitochondrial (EC 2.6.1.2), encoded by Gpt. Rhea 19453, 19454; KEGG R00258; MetaNetX MNXR95698.
- L-Glutamate [mitochondrion] + 0.112629 prot_Q8QZR5 [cytoplasm] + Pyruvate [mitochondrion] => 2-Oxoglutarate [mitochondrion] + L-Alanine [mitochondrion]. L alanine transaminase  mitochondrial (reversible) (EC 2.6.1.2), encoded by Gpt. Rhea 19453, 19454; KEGG R00258; MetaNetX MNXR95698.
- 2-Oxoglutarate [mitochondrion] + CO2 [mitochondrion] + NADPH [mitochondrion] + 0.054722 prot_A0A0U1RP68 [cytoplasm] => Isocitric Acid [mitochondrion] + NADP+ [mitochondrion]. Isocitrate dehydrogenase  NADP (reversible) (EC 1.1.1.42), encoded by Idh2. Rhea 19629, 19630; KEGG R00267; MetaNetX MNXR100781.
- Isocitric Acid [mitochondrion] + NAD+ [mitochondrion] + 0.00448403 prot_A0A1L1SQF9 [cytoplasm] + 0.0500259 prot_P70404 [cytoplasm] + 0.0100987 prot_V9GXV0 [cytoplasm] => 2-Oxoglutarate [mitochondrion] + CO2 [mitochondrion] + NADH [mitochondrion]. Isocitrate dehydrogenase  NAD (EC 1.1.1.286, 1.1.1.41), encoded by Idh3b and Idh3g and Idh3a. KEGG R00709; MetaNetX MNXR100782.
- Isocitric Acid [mitochondrion] + NAD+ [mitochondrion] + 0.00448403 prot_A0A1L1SQF9 [cytoplasm] + 0.0500259 prot_P70404 [cytoplasm] + 0.0100987 prot_V9GXV0 [cytoplasm] => 2-Oxoglutarate [mitochondrion] + CO2 [mitochondrion] + NADH [mitochondrion]. Isocitrate dehydrogenase  NAD (EC 1.1.1.286, 1.1.1.41), encoded by Idh3g and Idh3a and Idh3b. KEGG R00709; MetaNetX MNXR100782.
- Isocitric Acid [mitochondrion] + NADP+ [mitochondrion] + 0.054722 prot_A0A0U1RP68 [cytoplasm] => 2-Oxoglutarate [mitochondrion] + CO2 [mitochondrion] + NADPH [mitochondrion]. Isocitrate dehydrogenase  NADP (EC 1.1.1.42), encoded by Idh2. Rhea 19629, 19630; KEGG R00267; MetaNetX MNXR100781.
- (S)-Malate [peroxisome] + NAD+ [peroxisome] + 0.910841 prot_standard [cytoplasm] => H+ [peroxisome] + NADH [peroxisome] + Oxaloacetate [peroxisome]. Malate dehydrogenase  peroxisomal (EC 1.1.1.299, 1.1.1.37), no gene assigned. Rhea 21432, 21433; KEGG R00342; MetaNetX MNXR101439.
- H+ [peroxisome] + NADH [peroxisome] + Oxaloacetate [peroxisome] + 0.910841 prot_standard [cytoplasm] => (S)-Malate [peroxisome] + NAD+ [peroxisome]. Malate dehydrogenase  peroxisomal (reversible) (EC 1.1.1.299, 1.1.1.37), no gene assigned. Rhea 21432, 21433; KEGG R00342; MetaNetX MNXR101439.

Genes: Acly, Ireb2, Aco1, Aco2, Ogdh, Dld, Pdhx, Dlst, Gpt2, Gpt, Clybl, Cs, Fh1, Idh3g, Idh3b, Idh3a, Idh2, Idh1, Mdh1b, Mdh1, Mdh2, Sdha, Sdhd, Sdhc, Sdhb, Suclg1, Suclg2, Sucla2